Organism: Escherichia coli K-12
Category: Metabolite Pathway / Metabolic

Summary
Phospholipids are membrane components in E. coli. The major phospholipids of E. coli are phosphatidylethanolamine, phosphatidylglycerol, and cardiolipin. All phospholipids contain sn-glycerol-3-phosphate esterified with fatty acids at the sn-1 and sn-2 positions. The reaction starts from a glycerone phosphate (dihydroxyacetone phosphate) produced in glycolysis. The glycerone phosphate is transformed into an sn-glycerol 3-phosphate (glycerol 3 phosphate) by NADPH-driven glycerol-3-phosphate dehydrogenase. sn-Glycerol 3-phosphate is transformed to a 1-acyl-sn-glycerol 3-phosphate (lysophosphatidic acid). This can be achieved by an sn-glycerol-3-phosphate acyltransferase that interacts either with a long-chain acyl-CoA or with an acyl-[acp]. The 1-acyl-sn-glycerol 3-phosphate is transformed into a 1,2-diacyl-sn-glycerol 3-phosphate (phosphatidic acid) through a 1-acylglycerol-3-phosphate O-acyltransferase. This compound is then converted into a CPD-diacylglycerol through a CTP phosphatidate cytididyltransferase. CPD-diacylglycerol can be transformed either into an L-1-phosphatidylserine or an L-1-phosphatidylglycerol-phosphate through a phosphatidylserine synthase or a phosphatidylglycerophosphate synthase, respectively. The L-1-phosphatidylserine transforms into L-1-phosphatidylethanolamine through a phosphatidylserine decarboxylase. On the other hand, L-1-phosphatidylglycerol-phosphate gets transformed into an L-1-phosphatidyl-glycerol through a phosphatidylglycerophosphatase. These 2 products combine to produce a cardiolipin and an ethanolamine. The L-1 phosphatidyl-glycerol can also interact with cardiolipin synthase resulting in a glycerol and a cardiolipin.

References
PMID 8041620, PMID 9278503, PMID 16738553, PMID 10074094, PMID 6251087, PMID 6997313, PMID 1557036, PMID 2995358, PMID 2002065, PMID 9205837, PMID 3042771, PMID 7610040, PMID 3003065, PMID 8195097, PMID 9097040, PMID 2846511, PMID 8940025

Pathway: Phospholipid Biosynthesis CL(10:0/18:0/10:0/18:0) (SMP0562125)